Paenibacillus_SEED_model (davidarturolr/BCOM4102): Peptidoglycan biosynthesis
Organism: an organism or community that the file does not name
7 reactions and 7 genes.
The model file names no subsystems; reactions are grouped by the subsystem or pathway that their identifiers have in BiGG, VMH, KEGG or MetaCyc, so a group may be only a fragment of its pathway.

reaction | equation | compartment | EC | gene rule | PMID
UDP N acetylmuramoyl L alanyl D glutamate L lysine gamma ligase ADP forming | ATP + L-Lysine + UDP-N-acetylmuramoyl-L-alanyl-D-glutamate ⇌ ADP + Phosphate + H+ + UDP-N-acetylmuramoyl-L-alanyl-D-glutamyl-L-lysine | cytosol_0 | 6.3.2.7 | fig|6666666.757261.peg.309 | -
Undecaprenyl-diphosphate phosphohydrolase | H2O + Bactoprenyl diphosphate → Phosphate + 2 H+ + Undecaprenylphosphate | cytosol_0 | 3.6.1.27 | fig|6666666.757261.peg.3715 or fig|6666666.757261.peg.1884 | -
UDPMurAcoyl L Ala D gamma Glu L Lys D Ala D Ala undecaprenyl phosphate phospho N acetylmuramoyl pentapeptide transferase | Undecaprenylphosphate + UDPMurAc(oyl-L-Ala-D-gamma-Glu-L-Lys-D-Ala-D-Ala) ⇌ UMP + MurAc(oyl-L-Ala-D-gamma-Glu-L-Lys-D-Ala-D-Ala)-diphospho- undecaprenol | cytosol_0 | 2.7.8.13 | fig|6666666.757261.peg.4107 | -
UDP N acetylmuramoyl L alanyl gamma D glutamyl meso 2 6 diaminopimeloyl D alanyl D alanine undecaprenyl phosphate phospho N acetylmuramoyl pentapeptide transferase | Undecaprenylphosphate + UDP-N-acetylmuramoyl-L-alanyl-D-glutamyl-6-carboxy-L-lysyl-D-alanyl- D-alanine ⇌ UMP + Undecaprenyl-diphospho-N-acetylmuramoyl-L-alanyl-D-glutamyl-meso-2-6-diaminopimeloyl-D-alanyl-D-alanine | cytosol_0 | 2.7.8.13 | fig|6666666.757261.peg.4107 | -
UDP N acetyl D glucosamine undecaprenyl diphospho N acetylmuramoyl L alanyl gamma D glutamyl meso 2 6 diaminopimeloyl D alanyl D alanine 4 beta N acetylglucosaminlytransferase | UDP-N-acetylglucosamine + Undecaprenyl-diphospho-N-acetylmuramoyl-L-alanyl-D-glutamyl-meso-2-6-diaminopimeloyl-D-alanyl-D-alanine ⇌ UDP + Undecaprenyl-diphospho-N-acetylmuramoyl--N-acetylglucosamine-L-ala-D-glu-meso-2-6-diaminopimeloyl-D-ala-D-ala | cytosol_0 | 2.4.1.227 | fig|6666666.757261.peg.4104 | -
UDP N acetyl D glucosamine N acetyl alpha D muramyloyl L Ala gamma D Glu L Lys D Ala D Ala diphosphoundecaprenol 4 beta N acetylglucosaminlytransferase | UDP-N-acetylglucosamine + MurAc(oyl-L-Ala-D-gamma-Glu-L-Lys-D-Ala-D-Ala)-diphospho- undecaprenol ⇌ UDP + Undecaprenyl-diphospho-N-acetylmuramoyl-(N-acetylglucosamine)-L-alanyl-gamma-D-glutamyl-L-lysyl-D-alanyl-D-alanine | cytosol_0 | 2.4.1.227 | fig|6666666.757261.peg.4104 | -
Undecaprenyl diphospho N acetylmuramoyl N acetylglucosamine L alanyl gamma D glutamyl L lysyl D alanyl D alanine ammonia ligase ADP forming | ATP + NH3 + Undecaprenyl-diphospho-N-acetylmuramoyl-(N-acetylglucosamine)-L-alanyl-gamma-D-glutamyl-L-lysyl-D-alanyl-D-alanine → ADP + Phosphate + H+ + Undecaprenyl-diphospho-N-acetylmuramoyl-(N-acetylglucosamine)-L-alanyl-D-isoglutaminyl-L-lysyl-D-alanyl-D-alanine | cytosol_0 | 6.3.5.- | fig|6666666.757261.peg.2428 or fig|6666666.757261.peg.3246 | -